1950527.0 (lanl/friendlyNets): Vitamin B6 metabolism
Organism: Bacteroidales bacterium UBA3834
9 reactions and 6 genes.
The model file names no subsystems; reactions are grouped by the subsystem or pathway that their identifiers have in BiGG, VMH, KEGG or MetaCyc, so a group may be only a fragment of its pathway.

1. NAD-dependent threonine 4-phosphate dehydrogenase (rxn03951_c0), EC 1.1.1.262
   4-(Phosphonooxy)-threonine + NAD ⇌ 2-Amino-3-oxo-4-phosphonooxybutyrate + NADH + H+  (cytosol)
   Genes: MDA3822424.1

2. 4-phospho-D-erythronate:NAD+ 2-oxidoreductase (rxn02939_c0), EC 1.1.1.290
   4-Phosphoerythronate + NAD ⇌ 2-Oxo-3-hydroxy-4-phosphobutanoate + NADH + H+  (cytosol)
   Genes: MDA3823150.1

3. O-Phospho-4-hydroxy-L-threonine:2-oxoglutarate aminotransferase (rxn03445_c0), EC 2.6.1.52
   2-Oxoglutarate + 4-(Phosphonooxy)-threonine ⇌ L-Glutamate + 2-Oxo-3-hydroxy-4-phosphobutanoate  (cytosol)
   Genes: MDA3823593.1

4. ATP:pyridoxal 5'-phosphotransferase (rxn00124_c0), EC 2.7.1.35
   Pyridoxal + ATP → ADP + Pyridoxal phosphate + H+  (cytosol)
   Genes: MDA3824141.1

5. O-Phospho-4-hydroxy-L-threonine phospho-lyase (adding water) (rxn03446_c0), EC 4.2.3.1
   H2O + 4-(Phosphonooxy)-threonine → 4-Hydroxy-L-threonine + Phosphate  (cytosol)
   Genes: MDA3823918.1

6. ATP:pyridoxine 5'-phosphotransferase (rxn01396_c0), EC 2.7.1.-, 2.7.1.35
   Pyridoxol + ATP → Pyridoxine phosphate + ADP + H+  (cytosol)
   Genes: MDA3824141.1

7. Pyridoxine 5-phosphate:oxygen oxidoreductase (deaminating) (rxn00209_c0), EC 1.4.3.5
   O2 + Pyridoxine phosphate → Pyridoxal phosphate + H2O2  (cytosol)
   Genes: MDA3821860.1

8. ATP:pyridoxal 5'-phosphotransferase (rxn01807_c0), EC 2.7.1.35
   PM + ATP → ADP + H+ + Pyridoxamine phosphate  (cytosol)
   Genes: MDA3824141.1

9. Pyridoxamine-5'-phosphate:oxygen oxidoreductase (deaminating) (rxn00208_c0), EC 1.4.3.5
   Pyridoxamine phosphate + H2O + O2 → Pyridoxal phosphate + NH3 + H2O2  (cytosol)
   Genes: MDA3821860.1